A KEGG organism pathway
Organism: Ketogulonicigenium vulgare WSH-001 (Prokaryotes > Bacteria > Alphaproteobacteria > Ketogulonicigenium)
Genes are placed on KEGG's reference pathway by orthology. The organism may not use every step.

## Reactions
L-Glutamate => L-Glutamyl 5-phosphate. ATP + L-Glutamate <=> ADP + L-Glutamyl 5-phosphate (R00239, EC 2.7.2.11). Catalysed by glutamate 5-kinase: proB (KVU_1445).
L-Glutamyl 5-phosphate => L-Glutamate 5-semialdehyde. L-Glutamate 5-semialdehyde + Orthophosphate + NADP+ <=> L-Glutamyl 5-phosphate + NADPH + H+ (R03313, EC 1.2.1.41). Catalysed by glutamate-5-semialdehyde dehydrogenase: proA (KVU_1444).

Name of this pathway: Carbapenem biosynthesis - Ketogulonicigenium vulgare WSH-001
KEGG pathway kvl00332
Class: Metabolism > Biosynthesis of other secondary metabolites
